Path2Models BMID000000141903: Styrene degradation
Organism: Caldicellulosiruptor lactoaceticus 6A
1 reaction and 1 gene.
The model assigns no subsystems; reactions are grouped by the KEGG pathway of their KEGG reaction, so a group may be only a fragment of its pathway. Arrows are two-way because the pipeline did not curate directions.

1. 4-fumarylacetoacetate fumarylhydrolase (MNXR2339_i), EC 3.7.1.2
   H2O + 4-fumarylacetoacetate(2-) <=> H(+) + acetoacetate + fumarate(2-)  (intracellular)
   Genes: MetaCyc_GHP3_1328_MONOMER